cochliobolus_maize_leaf_community (niazchebuet/mazie_CH): Biomass and maintenance functions
Organism: an organism or community that the file does not name
4 reactions and 5 genes.
The model file names no subsystems; reactions are grouped by the subsystem or pathway that their identifiers have in BiGG, VMH, KEGG or MetaCyc, so a group may be only a fragment of its pathway.

reaction | equation | compartment | EC | gene rule | PMID
Inorganic diphosphatase | H2O + Pyrophosphate => 2 Orthophosphate | cytosol | 3.6.1.1 | 179040 | -
Plasma membrane ATPase 1 | ATP [cytosol] + 4 Intracellular protons [cytosol] + H2O [cytosol] => 4 Proton (extracellular) [extracellular space] + ADP [cytosol] + Orthophosphate [cytosol] | several | 3.6.3.6 | 209078 or 411605 | -
Inorganic diphosphatase | Pyrophosphate (mitochondrial) + Water (mitochondrial) => 2 Orthophosphate (mitochondrial) | mitochondrion | 3.6.1.1 | 179040 | -
F1F0-ATPase complex | ADP (mitochondrial) [mitochondrion] + 4 Proton (energy metabolism) [cytosol] + Orthophosphate (mitochondrial) [mitochondrion] => ATP (mitochondrial) [mitochondrion] + Water (mitochondrial) [mitochondrion] + 4 Proton (mitochondrial) (energy metabolism) [mitochondrion] | several | 3.6.3.14 | 328523 or 401413 | -